ecModel_batch (SysBioChalmers/EnzymeConstrained_humanModels): Fatty acid biosynthesis (even-chain)
Organism: Homo sapiens
47 reactions and 5 genes.

- acetyl-[ACP] + malonyl-[ACP] -> pmet_HMR_2152 in the cytosol. (arm), encoded by OXSM or FASN.
- pmet_HMR_2152 [cytosol] + 5.0413e-07 prot_Q9NWU1 [extracellular] -> [ACP] [cytosol] + acetoacetyl-[ACP] [cytosol] + CO2 [cytosol]. (No1), encoded by OXSM.
- acetoacetyl-[ACP] [cytosol] + H+ [cytosol] + NADPH [cytosol] + 8.0585e-07 prot_P49327 [extracellular] -> (R)-3-hydroxybutanoyl-[ACP] [cytosol] + NADP+ [cytosol]. (No1), encoded by FASN.
- (R)-3-hydroxybutanoyl-[ACP] [cytosol] + 6.6138e-11 prot_P49327 [extracellular] -> but-2-enoyl-[ACP] [cytosol] + H2O [cytosol]. (No1), encoded by FASN.
- but-2-enoyl-[ACP] + H+ + NADPH -> pmet_HMR_2155 in the cytosol. (arm), encoded by PECR or MECR or FASN.
- 8.7627e-05 prot_Q9BY49 [extracellular] + pmet_HMR_2155 [cytosol] -> butyryl-[ACP] [cytosol] + NADP+ [cytosol]. (No1), encoded by PECR.
- butyryl-[ACP] + malonyl-[ACP] -> pmet_HMR_2156 in the cytosol. (arm), encoded by OXSM or FASN.
- 5.0413e-07 prot_Q9NWU1 [extracellular] + pmet_HMR_2156 [cytosol] -> [ACP] [cytosol] + 3-oxohexanoyl-[ACP] [cytosol] + CO2 [cytosol]. (No1), encoded by OXSM.
- 3-oxohexanoyl-[ACP] [cytosol] + H+ [cytosol] + NADPH [cytosol] + 8.0585e-07 prot_P49327 [extracellular] -> D-3-hydroxyhexanoyl-[ACP] [cytosol] + NADP+ [cytosol]. (No1), encoded by FASN.
- D-3-hydroxyhexanoyl-[ACP] [cytosol] + 6.6138e-11 prot_P49327 [extracellular] -> (2E)-hexenoyl-[ACP] [cytosol] + H2O [cytosol]. (No1), encoded by FASN.
- (2E)-hexenoyl-[ACP] [cytosol] + H+ [cytosol] + NADPH [cytosol] + 8.0585e-07 prot_P49327 [extracellular] -> hexanoyl-[ACP] [cytosol] + NADP+ [cytosol]. (No1), encoded by FASN.
- hexanoyl-[ACP] + malonyl-[ACP] -> pmet_HMR_2160 in the cytosol. (arm), encoded by OXSM or FASN.
- 5.0413e-07 prot_Q9NWU1 [extracellular] + pmet_HMR_2160 [cytosol] -> [ACP] [cytosol] + 3-oxooctanoyl-[ACP] [cytosol] + CO2 [cytosol]. (No1), encoded by OXSM.
- 3-oxooctanoyl-[ACP] [cytosol] + H+ [cytosol] + NADPH [cytosol] + 8.0585e-07 prot_P49327 [extracellular] -> (R)-3-hydroxyoctanoyl-[ACP] [cytosol] + NADP+ [cytosol]. (No1), encoded by FASN.
- (R)-3-hydroxyoctanoyl-[ACP] [cytosol] + 6.6138e-11 prot_P49327 [extracellular] -> (2E)-octenoyl-[ACP] [cytosol] + H2O [cytosol]. (No1), encoded by FASN.
- (2E)-octenoyl-[ACP] [cytosol] + H+ [cytosol] + NADPH [cytosol] + 8.0585e-07 prot_P49327 [extracellular] -> NADP+ [cytosol] + octanoyl-[ACP] [cytosol]. (No1), encoded by FASN.
- malonyl-[ACP] + octanoyl-[ACP] -> pmet_HMR_2164 in the cytosol. (arm), encoded by OXSM or FASN.
- 5.0413e-07 prot_Q9NWU1 [extracellular] + pmet_HMR_2164 [cytosol] -> [ACP] [cytosol] + 3-oxodecanoyl-[ACP] [cytosol] + CO2 [cytosol]. (No1), encoded by OXSM.
- 3-oxodecanoyl-[ACP] [cytosol] + H+ [cytosol] + NADPH [cytosol] + 8.0585e-07 prot_P49327 [extracellular] -> (R)-3-hydroxydecanoyl-[ACP] [cytosol] + NADP+ [cytosol]. (No1), encoded by FASN.
- (R)-3-hydroxydecanoyl-[ACP] [cytosol] + 6.6138e-11 prot_P49327 [extracellular] -> (2E)-decenoyl-[ACP] [cytosol] + H2O [cytosol]. (No1), encoded by FASN.
- (2E)-decenoyl-[ACP] [cytosol] + H+ [cytosol] + NADPH [cytosol] + 8.0585e-07 prot_P49327 [extracellular] -> decanoyl-[ACP] [cytosol] + NADP+ [cytosol]. (No1), encoded by FASN.
- decanoyl-[ACP] + malonyl-[ACP] -> pmet_HMR_2168 in the cytosol. (arm), encoded by OXSM or FASN.
- 5.0413e-07 prot_Q9NWU1 [extracellular] + pmet_HMR_2168 [cytosol] -> [ACP] [cytosol] + 3-oxododecanoyl-[ACP] [cytosol] + CO2 [cytosol]. (No1), encoded by OXSM.
- 3-oxododecanoyl-[ACP] [cytosol] + H+ [cytosol] + NADPH [cytosol] + 8.0585e-07 prot_P49327 [extracellular] -> D-3-hydroxydodecanoyl-[ACP] [cytosol] + NADP+ [cytosol]. (No1), encoded by FASN.
- D-3-hydroxydodecanoyl-[ACP] [cytosol] + 6.6138e-11 prot_P49327 [extracellular] -> (2E)-dodecenoyl-[ACP] [cytosol] + H2O [cytosol]. (No1), encoded by FASN.
- (2E)-dodecenoyl-[ACP] [cytosol] + H+ [cytosol] + NADPH [cytosol] + 8.0585e-07 prot_P49327 [extracellular] -> dodecanoyl-[ACP] [cytosol] + NADP+ [cytosol]. (No1), encoded by FASN.
- dodecanoyl-[ACP] + malonyl-[ACP] -> pmet_HMR_2173 in the cytosol. (arm), encoded by OXSM or FASN.
- 5.0413e-07 prot_Q9NWU1 [extracellular] + pmet_HMR_2173 [cytosol] -> [ACP] [cytosol] + 3-oxotetradecanoyl-[ACP] [cytosol] + CO2 [cytosol]. (No1), encoded by OXSM.
- 3-oxotetradecanoyl-[ACP] [cytosol] + H+ [cytosol] + NADPH [cytosol] + 8.0585e-07 prot_P49327 [extracellular] -> HMA [cytosol] + NADP+ [cytosol]. (No1), encoded by FASN.
- HMA [cytosol] + 6.6138e-11 prot_P49327 [extracellular] -> (2E)-tetradecenoyl-[ACP] [cytosol] + H2O [cytosol]. (No1), encoded by FASN.
- (2E)-tetradecenoyl-[ACP] [cytosol] + H+ [cytosol] + NADPH [cytosol] + 8.0585e-07 prot_P49327 [extracellular] -> NADP+ [cytosol] + tetradecanoyl-[ACP] [cytosol]. (No1), encoded by FASN.
- malonyl-[ACP] + tetradecanoyl-[ACP] -> pmet_HMR_2178 in the cytosol. (arm), encoded by OXSM or FASN.
- 5.0413e-07 prot_Q9NWU1 [extracellular] + pmet_HMR_2178 [cytosol] -> [ACP] [cytosol] + 3-oxohexadecanoyl-[ACP] [cytosol] + CO2 [cytosol]. (No1), encoded by OXSM.
- 3-oxohexadecanoyl-[ACP] [cytosol] + H+ [cytosol] + NADPH [cytosol] + 8.0585e-07 prot_P49327 [extracellular] -> (R)-3-hydroxypalmitoyl-[ACP] [cytosol] + NADP+ [cytosol]. (No1), encoded by FASN.
- (R)-3-hydroxypalmitoyl-[ACP] [cytosol] + 6.6138e-11 prot_P49327 [extracellular] -> (2E)-hexadecenoyl-[ACP] [cytosol] + H2O [cytosol]. (No1), encoded by FASN.
- (2E)-hexadecenoyl-[ACP] [cytosol] + H+ [cytosol] + NADPH [cytosol] + 8.0585e-07 prot_P49327 [extracellular] -> hexadecanoyl-[ACP] [cytosol] + NADP+ [cytosol]. (No1), encoded by FASN.
- 6.6138e-11 prot_P49327 [extracellular] + pmet_HMR_2178 [cytosol] -> [ACP] [cytosol] + 3-oxohexadecanoyl-[ACP] [cytosol] + CO2 [cytosol]. (No2), encoded by FASN.
- 6.6138e-11 prot_P49327 [extracellular] + pmet_HMR_2173 [cytosol] -> [ACP] [cytosol] + 3-oxotetradecanoyl-[ACP] [cytosol] + CO2 [cytosol]. (No2), encoded by FASN.
- 6.6138e-11 prot_P49327 [extracellular] + pmet_HMR_2168 [cytosol] -> [ACP] [cytosol] + 3-oxododecanoyl-[ACP] [cytosol] + CO2 [cytosol]. (No2), encoded by FASN.
- 6.6138e-11 prot_P49327 [extracellular] + pmet_HMR_2164 [cytosol] -> [ACP] [cytosol] + 3-oxodecanoyl-[ACP] [cytosol] + CO2 [cytosol]. (No2), encoded by FASN.
- 6.6138e-11 prot_P49327 [extracellular] + pmet_HMR_2160 [cytosol] -> [ACP] [cytosol] + 3-oxooctanoyl-[ACP] [cytosol] + CO2 [cytosol]. (No2), encoded by FASN.
- 6.6138e-11 prot_P49327 [extracellular] + pmet_HMR_2156 [cytosol] -> [ACP] [cytosol] + 3-oxohexanoyl-[ACP] [cytosol] + CO2 [cytosol]. (No2), encoded by FASN.
- 0.0016244 prot_Q9BV79 [extracellular] + pmet_HMR_2155 [cytosol] -> butyryl-[ACP] [cytosol] + NADP+ [cytosol]. (No2), encoded by MECR.
- 8.0585e-07 prot_P49327 [extracellular] + pmet_HMR_2155 [cytosol] -> butyryl-[ACP] [cytosol] + NADP+ [cytosol]. (No3), encoded by FASN.
- pmet_HMR_2152 [cytosol] + 6.6138e-11 prot_P49327 [extracellular] -> [ACP] [cytosol] + acetoacetyl-[ACP] [cytosol] + CO2 [cytosol]. (No2), encoded by FASN.
- acetyl-CoA [cytosol] + ATP [cytosol] + HCO3- [cytosol] + 2.354e-05 prot_O00763 [extracellular] -> ADP [cytosol] + H+ [cytosol] + malonyl-CoA [cytosol] + Pi [cytosol]. (No1), encoded by ACACB.
- acetyl-CoA [mitochondria] + ATP [mitochondria] + HCO3- [mitochondria] + 2.354e-05 prot_O00763 [extracellular] -> ADP [mitochondria] + H+ [mitochondria] + malonyl-CoA [mitochondria] + Pi [mitochondria]. (No1), encoded by ACACB.